One subsystem of Path2Models BMID000000141581, a genome-scale metabolic model of Methanothermobacter thermautotrophicus (strain ATCC 29096 / DSM 1053 / JCM 10044 / NBRC 100330 / Delta H): 6 reactions and 12 genes.
The model assigns no subsystems; reactions are grouped by the KEGG pathway of their KEGG reaction, so a group may be only a fragment of its pathway. Arrows are two-way because the pipeline did not curate directions.

reaction | equation | compartment | EC | gene rule | PMID
acetyl-CoA:acetoacetyl-CoA C-acetyltransferase (thioester-hydrolysing, carboxymethyl-forming) | H(+) + CoA + (3S)-3-hydroxy-3-methylglutaryl-CoA(5-) <=> acetoacetyl-CoA(4-) + H2O + acetyl-CoA(4-) | intracellular | 2.3.3.10, 4.1.3.5 | MTH_RS03720 [MTH792] | -
Acetyl-CoA:acetyl-CoA C-acetyltransferase | CoA + acetoacetyl-CoA(4-) <=> 2 acetyl-CoA(4-) | intracellular | 2.3.1.16, 2.3.1.9 | MTH_RS03725 [MTH793] | -
pyruvate:ferredoxin 2-oxidoreductase (CoA-acetylating) | H(+) + CO(2) + reduced ferredoxin + acetyl-CoA(4-) <=> CoA + oxidized ferredoxin + pyruvate | intracellular | 1.2.7.-, 1.2.7.1 | porB [MTH1738] or porA [MTH1739] or porC [MTH1740] or MTH_RS07890 [MTH1648] | -
pyruvate:pyruvate acetaldehydetransferase (decarboxylating) | H(+) + 2 pyruvate <=> CO(2) + 2-acetyllactate | intracellular | 2.2.1.6, 4.1.3.18 | ilvN [MTH1443] or MTH_RS06905 [MTH1444] or MTH_RS07675 [MTH1602] or MTH_RS02215 [MTH476] | -
Acetyl-CoA:formate C-acetyltransferase | CoA + pyruvate <=> acetyl-CoA(4-) + formate | intracellular | 1.97.1.4, 2.3.1.54 | MTH_RS07890 [MTH1648] or porB [MTH1738] or porA [MTH1739] or porC [MTH1740] | -
Succinate:ubiquinone oxidoreductase | succinate(2-) + Ubiquinone <=> Ubiquinol + fumarate(2-) | intracellular | 1.3.5.1 | tfrA [MTH1502] or tfrB [MTH1850] | -

Genes: porB, porA, porC, MTH_RS07890, MTH_RS03725, MTH_RS03720, ilvN, MTH_RS06905, MTH_RS07675, MTH_RS02215, tfrA, tfrB

Subsystem: Butanoate metabolism